filtered-Reactions.tbl (DriesClose/Validation-PaRMMoSaHN): odd iso-branched-chain fatty acid biosynthesis
Organism: an organism or community that the file does not name
24 reactions and 6 genes.

- 2-Oxoglutarate + L-Leucine ⇌ L-Glutamate + 4MOP in the cytosol. L-Leucine:2-oxoglutarate aminotransferase (EC 2.6.1.42), encoded by BCPNCO_07695.
- 2-Oxoglutarate + L-Valine ⇌ L-Glutamate + 3-Methyl-2-oxobutanoate in the cytosol. L-Valine:2-oxoglutarate aminotransferase (EC 2.6.1.42), encoded by BCPNCO_07695.
- 2-Oxoglutarate + L-Isoleucine ⇌ L-Glutamate + 3MOP in the cytosol. L-Isoleucine:2-oxoglutarate aminotransferase (EC 2.6.1.42), encoded by BCPNCO_07695.
- H+ + NADH + But-2-enoyl-[acyl-carrier protein] → NAD + Butyryl-ACP in the cytosol. Butyryl-[acyl-carrier protein]:malonyl-CoA C-acyltransferase(decarboxylating, oxoacyl- and enoyl-reducing) (EC 1.3.1.9), encoded by BCPNCO_02550.
- H+ + Butyryl-ACP + Malonyl-acyl-carrierprotein- → CO2 + ACP + 3-Oxohexanoyl-[acp] in the cytosol. butyryl-[acyl-carrier protein]:malonyl-[acyl-carrier-protein] C-acyltransferase (decarboxylating) (EC 2.3.1.179, 2.3.1.41), encoded by BCPNCO_10345 or BCPNCO_18235 or BCPNCO_18260 or BCPNCO_19560.
- H+ + NADH + (2E)-Tetradecenoyl-[acp] → NAD + Myristoyl-ACP in the cytosol. Tetradecanoyl-[acyl-carrier protein]:malonyl-CoA C-acyltransferase(decarboxylating, oxoacyl- and enoyl-reducing) (EC 1.3.1.9), encoded by BCPNCO_02550.
- H+ + Myristoyl-ACP + Malonyl-acyl-carrierprotein- → CO2 + ACP + 3-oxohexadecanoyl-acp in the cytosol. Tetradecanoyl-[acyl-carrier protein]:malonyl-[acyl-carrier-protein] C-acyltransferase (decarboxylating) (EC 2.3.1.179, 2.3.1.41), encoded by BCPNCO_10345 or BCPNCO_18235 or BCPNCO_18260 or BCPNCO_19560.
- H+ + NADH + (2E)-Dodecenoyl-[acp] → NAD + Dodecanoyl-ACP in the cytosol. Dodecanoyl-[acyl-carrier protein]:malonyl-CoA C-acyltransferase(decarboxylating, oxoacyl- and enoyl-reducing) (EC 1.3.1.9), encoded by BCPNCO_02550.
- H+ + Dodecanoyl-ACP + Malonyl-acyl-carrierprotein- → CO2 + ACP + 3-oxotetradecanoyl-acp in the cytosol. dodecanoyl-[acyl-carrier-protein]:malonyl-[acyl-carrier-protein] C-acyltransferase (decarboxylating) (EC 2.3.1.179, 2.3.1.41), encoded by BCPNCO_10345 or BCPNCO_18235 or BCPNCO_18260 or BCPNCO_19560.
- H+ + NADH + (2E)-Octenoyl-[acp] → NAD + Octanoyl-ACP in the cytosol. Octanoyl-[acyl-carrier protein]:malonyl-CoA C-acyltransferase(decarboxylating, oxoacyl- and enoyl-reducing) (EC 1.3.1.9), encoded by BCPNCO_02550.
- H+ + Octanoyl-ACP + Malonyl-acyl-carrierprotein- → CO2 + 3-oxodecanoyl-acp + ACP in the cytosol. Octanoyl-[acyl-carrier protein]:malonyl-[acyl-carrier-protein] C-acyltransferase (decarboxylating) (EC 2.3.1.179, 2.3.1.41), encoded by BCPNCO_10345 or BCPNCO_18235 or BCPNCO_18260 or BCPNCO_19560.
- H+ + NADH + (2E)-Hexenoyl-[acp] → NAD + Hexanoyl-ACP in the cytosol. Hexanoyl-[acyl-carrier protein]:malonyl-CoA C-acyltransferase(decarboxylating, oxoacyl- and enoyl-reducing) (EC 1.3.1.9), encoded by BCPNCO_02550.
- H+ + Hexanoyl-ACP + Malonyl-acyl-carrierprotein- → CO2 + ACP + 3-oxooctanoyl-acp in the cytosol. hexanoyl-[acyl-carrier protein]:malonyl-[acyl-carrier-protein] C-acyltransferase (decarboxylating) (EC 2.3.1.179, 2.3.1.41), encoded by BCPNCO_10345 or BCPNCO_18235 or BCPNCO_18260 or BCPNCO_19560.
- H+ + NADH + (2E)-Decenoyl-[acp] → NAD + Decanoyl-ACP in the cytosol. Decanoyl-[acyl-carrier protein]:malonyl-CoA C-acyltransferase(decarboxylating, oxoacyl- and enoyl-reducing) (EC 1.3.1.9), encoded by BCPNCO_02550.
- H+ + Decanoyl-ACP + Malonyl-acyl-carrierprotein- → CO2 + ACP + 3-oxododecanoyl-acp in the cytosol. Decanoyl-[acyl-carrier protein]:malonyl-[acyl-carrier-protein] C-acyltransferase (decarboxylating) (EC 2.3.1.179, 2.3.1.41), encoded by BCPNCO_10345 or BCPNCO_18235 or BCPNCO_18260 or BCPNCO_19560.
- H+ + NADH + (2E)-Hexadecenoyl-[acp] → NAD + hexadecanoyl-acp in the cytosol. Hexadecanoyl-[acyl-carrier protein]:malonyl-CoA C-acyltransferase(decarboxylating, oxoacyl- and enoyl-reducing) (EC 1.3.1.9), encoded by BCPNCO_02550.
- H+ + Malonyl-acyl-carrierprotein- + Acetyl-ACP → CO2 + ACP + Acetoacetyl-ACP in the cytosol. Acyl-[acyl-carrier-protein]:malonyl-[acyl-carrier-protein] C-acyltransferase (decarboxylating) (EC 2.3.1.179, 2.3.1.41), encoded by BCPNCO_10345 or BCPNCO_18235 or BCPNCO_18260 or BCPNCO_19560.
- H+ + NADH + trans-2,3-Dehydroacyl-[acyl-carrier protein] → NAD + Acyl-[acyl-carrier protein] in the cytosol. acyl-[acyl-carrier-protein]:NAD+ oxidoreductase (EC 1.3.1.9), encoded by BCPNCO_02550.
- H+ + NADH + (2E)-Octadecenoyl-[acp] → NAD + Stearoyl-[acyl-carrier protein] in the cytosol. rxn07579 (EC 1.3.1.9), encoded by BCPNCO_02550.
- H+ + NADH + trans-3-cis-5-dodecenoyl-[acyl-carrier protein] ⇌ NAD + cis-dodec-5-enoyl-[acyl-carrier protein] in the cytosol. enoyl-[acyl-carrier-protein] reductase (NADH) (n-C12:1) (EC 1.3.1.9), encoded by BCPNCO_02550.
- H+ + NADH + trans-3-cis-7-myristoleoyl-[acyl-carrier protein] ⇌ NAD + Tetradecenoyl-ACP in the cytosol. enoyl-[acyl-carrier-protein] reductase (NADH) (n-C14:1) (EC 1.3.1.9), encoded by BCPNCO_02550.
- H+ + NADH + (2E)-Hexadecenoyl-[acp] → NAD + Palmitoyl-ACP in the cytosol. trans hexadecenoyl-[acp] reductase (EC 1.3.1.9), encoded by BCPNCO_02550.
- H+ + NADH + trans-3-cis-9-palmitoleoyl-[acyl-carrier protein] ⇌ NAD + Hexadecenoyl-ACP in the cytosol. enoyl-[acyl-carrier-protein] reductase (NADH) (n-C16:1) (EC 1.3.1.9), encoded by BCPNCO_02550.
- H+ + NADH + trans-3-cis-11-vacceoyl-[acyl-carrier protein] ⇌ NAD + Octadecenoyl-ACP in the cytosol. enoyl-[acyl-carrier-protein] reductase (NADH) (n-C18:1) (EC 1.3.1.9), encoded by BCPNCO_02550.